One subsystem of Mus musculus (SchroederLabWSU/ecMMU1868-TPS), a genome-scale metabolic model of Mus musculus: 6163 reactions and 291 genes (part 5 of 36).

576. L-cysteine/L-glutamine reversible exchanger (reversible)
   L-Cysteine [cytoplasm] + L-Glutamine [extracellular] + 0.314525 prot_P10852 [cytoplasm] + 0.255445 prot_Q3UG45 [cytoplasm] => L-Cysteine [extracellular] + L-Glutamine [cytoplasm]
   Genes: Slc7a5 and Slc3a2

577. L-cysteine/L-glutamine reversible exchanger
   L-Cysteine [extracellular] + L-Glutamine [cytoplasm] + 0.314525 prot_P10852 [cytoplasm] + 0.310276 prot_P63115 [cytoplasm] => L-Cysteine [cytoplasm] + L-Glutamine [extracellular]
   Genes: Slc3a2 and Slc7a10

578. L-cysteine/glycine exchanger
   L-Cysteine [cytoplasm] + Glycine [extracellular] + 2.33777 prot_P10852 [cytoplasm] + 2.31918 prot_Q9QXW9 [cytoplasm] => L-Cysteine [extracellular] + Glycine [cytoplasm]
   Genes: Slc3a2 and Slc7a8

579. L-cysteine/L-glutamine reversible exchanger
   L-Cysteine [extracellular] + L-Glutamine [cytoplasm] + 0.314525 prot_P10852 [cytoplasm] + 0.255445 prot_Q3UG45 [cytoplasm] => L-Cysteine [cytoplasm] + L-Glutamine [extracellular]
   Genes: Slc7a5 and Slc3a2

580. L-cysteine/glycine exchanger
   L-Cysteine [cytoplasm] + Glycine [extracellular] + 2.33777 prot_P10852 [cytoplasm] + 2.30619 prot_P63115 [cytoplasm] => L-Cysteine [extracellular] + Glycine [cytoplasm]
   Genes: Slc7a10 and Slc3a2

581. L-cysteine/glycine exchanger (reversible)
   L-Cysteine [extracellular] + Glycine [cytoplasm] + 2.33777 prot_P10852 [cytoplasm] + 2.30619 prot_P63115 [cytoplasm] => L-Cysteine [cytoplasm] + Glycine [extracellular]
   Genes: Slc7a10 and Slc3a2

582. Transport of L-Cysteine into the cell and efflux of L-Phenylalanine out of the cell by LAT2 on the basolateral surfaces of kidney and intestine and Amino Acid-Polyamine-Organocation (APC) TCDB:2.A.3.8.1 (reversible)
   L-Cysteine [cytoplasm] + L-Phenylalanine [extracellular] + 8.96439 prot_Q9QXW9 [cytoplasm] => L-Cysteine [extracellular] + L-Phenylalanine [cytoplasm]
   Genes: Slc7a8

583. Transport of L-Cysteine into the cell and efflux of L-Phenylalanine out of the cell by LAT2 on the basolateral surfaces of kidney and intestine and Amino Acid-Polyamine-Organocation (APC) TCDB:2.A.3.8.1
   L-Cysteine [extracellular] + L-Phenylalanine [cytoplasm] + 8.96439 prot_Q9QXW9 [cytoplasm] => L-Cysteine [cytoplasm] + L-Phenylalanine [extracellular]
   Genes: Slc7a8

584. Transport of L-Cysteine into the cell coupled with co-transport with Sodium and counter transport with proton by SNAT5 transporter. (reversible)
   L-Cysteine [cytoplasm] + H+ [extracellular] + Sodium [cytoplasm] + 262.875 prot_Q3U1J0 [cytoplasm] => L-Cysteine [extracellular] + H+ [cytoplasm] + Sodium [extracellular]
   Genes: Slc38a5

585. L-serine/L-cysteine Na-dependent exchange (Cys-L in)
   L-Cysteine [extracellular] + Sodium [extracellular] + 16.0361 prot_Q3US35 [cytoplasm] + L-Serine [cytoplasm] => L-Cysteine [cytoplasm] + Sodium [cytoplasm] + L-Serine [extracellular]
   Genes: Slc1a4

586. L-cysteine transport via diffusion (extracellular to cytosol) (reversible)
   L-Cysteine [cytoplasm] + 9980 prot_Q5ND23 [cytoplasm] => L-Cysteine [extracellular]
   Genes: Slc43a2

587. L-serine/L-cysteine Na-dependent exchange (Cys-L in)
   L-Cysteine [extracellular] + Sodium [extracellular] + 6.98694 prot_Q3UFR4 [cytoplasm] + L-Serine [cytoplasm] => L-Cysteine [cytoplasm] + Sodium [cytoplasm] + L-Serine [extracellular]
   Genes: Slc1a5

588. L-cysteine/L-glutamine Na-dependent exchange (Gln-L in)
   L-Cysteine [cytoplasm] + L-Glutamine [extracellular] + Sodium [extracellular] + 2.86207 prot_Q3UFR4 [cytoplasm] => L-Cysteine [extracellular] + L-Glutamine [cytoplasm] + Sodium [cytoplasm]
   Genes: Slc1a5

589. Transport of L-Cysteine into the cell coupled with co-transport with Sodium and counter transport with proton by SNAT5 transporter.
   L-Cysteine [extracellular] + H+ [cytoplasm] + Sodium [extracellular] + 262.875 prot_Q3U1J0 [cytoplasm] => L-Cysteine [cytoplasm] + H+ [extracellular] + Sodium [cytoplasm]
   Genes: Slc38a5

590. L-serine/L-cysteine Na-dependent exchange (Ser-L in)
   L-Cysteine [cytoplasm] + Sodium [extracellular] + 16.0361 prot_Q3US35 [cytoplasm] + L-Serine [extracellular] => L-Cysteine [extracellular] + Sodium [cytoplasm] + L-Serine [cytoplasm]
   Genes: Slc1a4

591. L-cysteine/L-threonine Na-dependent exchange (Cys-L in)
   L-Cysteine [extracellular] + Sodium [extracellular] + 62.3356 prot_Q3US35 [cytoplasm] + L-Threonine [cytoplasm] => L-Cysteine [cytoplasm] + Sodium [cytoplasm] + L-Threonine [extracellular]
   Genes: Slc1a4

592. L-serine/L-cysteine Na-dependent exchange (Ser-L in)
   L-Cysteine [cytoplasm] + Sodium [extracellular] + 6.98694 prot_Q3UFR4 [cytoplasm] + L-Serine [extracellular] => L-Cysteine [extracellular] + Sodium [cytoplasm] + L-Serine [cytoplasm]
   Genes: Slc1a5

593. L-cysteine/L-threonine Na-dependent exchange (Cys-L in)
   L-Cysteine [extracellular] + Sodium [extracellular] + 6.78859 prot_Q3UFR4 [cytoplasm] + L-Threonine [cytoplasm] => L-Cysteine [cytoplasm] + Sodium [cytoplasm] + L-Threonine [extracellular]
   Genes: Slc1a5

594. L-cysteine/L-threonine Na-dependent exchange (Thr-L in)
   L-Cysteine [cytoplasm] + Sodium [extracellular] + 62.3356 prot_Q3US35 [cytoplasm] + L-Threonine [extracellular] => L-Cysteine [extracellular] + Sodium [cytoplasm] + L-Threonine [cytoplasm]
   Genes: Slc1a4

595. L-cysteine reversible transport via sodium symport
   L-Cysteine [extracellular] + Sodium [extracellular] + 7.51823 prot_Q9JMA9 [cytoplasm] => L-Cysteine [cytoplasm] + Sodium [cytoplasm]
   Genes: Slc6a14

596. L-cysteine/L-threonine Na-dependent exchange (Thr-L in)
   L-Cysteine [cytoplasm] + Sodium [extracellular] + 6.78859 prot_Q3UFR4 [cytoplasm] + L-Threonine [extracellular] => L-Cysteine [extracellular] + Sodium [cytoplasm] + L-Threonine [cytoplasm]
   Genes: Slc1a5

597. L-cysteine reversible transport via sodium symport
   L-Cysteine [extracellular] + Sodium [extracellular] + 10.5607 prot_Q8CFE6 [cytoplasm] => L-Cysteine [cytoplasm] + Sodium [cytoplasm]
   Genes: Slc38a2

598. Amino Acid-Polyamine-Organocation (APC) TCDB:2.A.3.8.1
   L-Cysteine [cytoplasm] + 21.7498 prot_Q3UG45 [cytoplasm] + L-Serine [extracellular] => L-Cysteine [extracellular] + L-Serine [cytoplasm]
   Genes: Slc7a5

599. L-cysteine reversible transport via sodium symport
   L-Cysteine [extracellular] + Sodium [extracellular] + 4.07617 prot_Q3TRY2 [cytoplasm] + 1.68438 prot_Q9ESG4 [cytoplasm] => L-Cysteine [cytoplasm] + Sodium [cytoplasm]
   Genes: Slc6a19 and Cltrn

600. Amino Acid-Polyamine-Organocation (APC) TCDB:2.A.3.8.1
   L-Cysteine [cytoplasm] + L-Methionine [extracellular] + 9.14773 prot_Q3UG45 [cytoplasm] => L-Cysteine [extracellular] + L-Methionine [cytoplasm]
   Genes: Slc7a5

601. L-cysteine reversible transport via sodium symport
   L-Cysteine [extracellular] + Sodium [extracellular] + 6.07061 prot_C7ECU2 [cytoplasm] + 4.07617 prot_Q3TRY2 [cytoplasm] => L-Cysteine [cytoplasm] + Sodium [cytoplasm]
   Genes: Slc6a19 and Ace2

602. Amino Acid-Polyamine-Organocation (APC) TCDB:2.A.3.8.1
   L-Cysteine [cytoplasm] + 55.5778 prot_Q3UG45 [cytoplasm] + L-Tryptophan [extracellular] => L-Cysteine [extracellular] + L-Tryptophan [cytoplasm]
   Genes: Slc7a5

603. L-cysteine transport via diffusion (extracellular to cytosol)
   L-Cysteine [extracellular] + 9980 prot_Q5ND23 [cytoplasm] => L-Cysteine [cytoplasm]
   Genes: Slc43a2

604. Amino Acid-Polyamine-Organocation (APC) TCDB:2.A.3.8.1
   L-Cysteine [cytoplasm] + 13.2496 prot_Q3UG45 [cytoplasm] + L-Tyrosine [extracellular] => L-Cysteine [extracellular] + L-Tyrosine [cytoplasm]
   Genes: Slc7a5

605. Amino Acid-Polyamine-Organocation (APC) TCDB:2.A.3.8.1 (reversible)
   L-Cysteine [extracellular] + 21.7498 prot_Q3UG45 [cytoplasm] + L-Serine [cytoplasm] => L-Cysteine [cytoplasm] + L-Serine [extracellular]
   Genes: Slc7a5

606. Amino Acid-Polyamine-Organocation (APC) TCDB:2.A.3.8.1 (reversible)
   L-Cysteine [cytoplasm] + L-Leucine [extracellular] + 8.63402 prot_Q3UG45 [cytoplasm] => L-Cysteine [extracellular] + L-Leucine [cytoplasm]
   Genes: Slc7a5

607. Amino Acid-Polyamine-Organocation (APC) TCDB:2.A.3.8.1 (reversible)
   L-Cysteine [extracellular] + L-Methionine [cytoplasm] + 9.14773 prot_Q3UG45 [cytoplasm] => L-Cysteine [cytoplasm] + L-Methionine [extracellular]
   Genes: Slc7a5

608. Amino Acid-Polyamine-Organocation (APC) TCDB:2.A.3.8.1 (reversible)
   L-Cysteine [cytoplasm] + L-Proline [extracellular] + 1.22443 prot_Q3UG45 [cytoplasm] => L-Cysteine [extracellular] + L-Proline [cytoplasm]
   Genes: Slc7a5

609. Amino Acid-Polyamine-Organocation (APC) TCDB:2.A.3.8.1 (reversible)
   L-Cysteine [extracellular] + 55.5778 prot_Q3UG45 [cytoplasm] + L-Tryptophan [cytoplasm] => L-Cysteine [cytoplasm] + L-Tryptophan [extracellular]
   Genes: Slc7a5

610. Amino Acid-Polyamine-Organocation (APC) TCDB:2.A.3.8.1 (reversible)
   L-Cysteine [cytoplasm] + 112.39 prot_Q3UG45 [cytoplasm] + L-Valine [extracellular] => L-Cysteine [extracellular] + L-Valine [cytoplasm]
   Genes: Slc7a5

611. Amino Acid-Polyamine-Organocation (APC) TCDB:2.A.3.8.1 (reversible)
   L-Cysteine [extracellular] + 13.2496 prot_Q3UG45 [cytoplasm] + L-Tyrosine [cytoplasm] => L-Cysteine [cytoplasm] + L-Tyrosine [extracellular]
   Genes: Slc7a5

612. Amino Acid-Polyamine-Organocation (APC) TCDB:2.A.3.8.1 (reversible)
   L-Cysteine [cytoplasm] + 157.993 prot_Q3UG45 [cytoplasm] + L-Threonine [extracellular] => L-Cysteine [extracellular] + L-Threonine [cytoplasm]
   Genes: Slc7a5

613. Amino Acid-Polyamine-Organocation (APC) TCDB:2.A.3.8.1
   L-Cysteine [extracellular] + L-Leucine [cytoplasm] + 8.63402 prot_Q3UG45 [cytoplasm] => L-Cysteine [cytoplasm] + L-Leucine [extracellular]
   Genes: Slc7a5

614. Amino Acid-Polyamine-Organocation (APC) TCDB:2.A.3.8.1 (reversible)
   L-Cysteine [cytoplasm] + L-Homoserine [extracellular] + 69.7447 prot_Q3UG45 [cytoplasm] => L-Cysteine [extracellular] + L-Homoserine [cytoplasm]
   Genes: Slc7a5

615. Amino Acid-Polyamine-Organocation (APC) TCDB:2.A.3.8.1
   L-Cysteine [extracellular] + L-Proline [cytoplasm] + 1.22443 prot_Q3UG45 [cytoplasm] => L-Cysteine [cytoplasm] + L-Proline [extracellular]
   Genes: Slc7a5

616. Amino Acid-Polyamine-Organocation (APC) TCDB:2.A.3.8.1 (reversible)
   L-Cysteine [cytoplasm] + L-Isoleucine [extracellular] + 79.044 prot_Q3UG45 [cytoplasm] => L-Cysteine [extracellular] + L-Isoleucine [cytoplasm]
   Genes: Slc7a5

617. Amino Acid-Polyamine-Organocation (APC) TCDB:2.A.3.8.1
   L-Cysteine [extracellular] + 112.39 prot_Q3UG45 [cytoplasm] + L-Valine [cytoplasm] => L-Cysteine [cytoplasm] + L-Valine [extracellular]
   Genes: Slc7a5

618. Y+LAT2 Utilized transport
   L-Cysteine [cytoplasm] + Glycine [extracellular] + Sodium [extracellular] + 0.713568 prot_A0A1D5RMA4 [cytoplasm] => L-Cysteine [extracellular] + Glycine [cytoplasm] + Sodium [cytoplasm]
   Genes: Slc7a6

619. Amino Acid-Polyamine-Organocation (APC) TCDB:2.A.3.8.1
   L-Cysteine [extracellular] + 157.993 prot_Q3UG45 [cytoplasm] + L-Threonine [cytoplasm] => L-Cysteine [cytoplasm] + L-Threonine [extracellular]
   Genes: Slc7a5

620. Y+LAT2 Utilized transport
   L-Cysteine [cytoplasm] + L-Methionine [extracellular] + Sodium [extracellular] + 0.390777 prot_A0A1D5RMA4 [cytoplasm] => L-Cysteine [extracellular] + L-Methionine [cytoplasm] + Sodium [cytoplasm]
   Genes: Slc7a6

621. Amino Acid-Polyamine-Organocation (APC) TCDB:2.A.3.8.1
   L-Cysteine [extracellular] + L-Homoserine [cytoplasm] + 69.7447 prot_Q3UG45 [cytoplasm] => L-Cysteine [cytoplasm] + L-Homoserine [extracellular]
   Genes: Slc7a5

622. Y+LAT2 Utilized transport
   L-Cysteine [cytoplasm] + Sodium [extracellular] + 0.555858 prot_A0A1D5RMA4 [cytoplasm] + L-Tryptophan [extracellular] => L-Cysteine [extracellular] + Sodium [cytoplasm] + L-Tryptophan [cytoplasm]
   Genes: Slc7a6

623. Amino Acid-Polyamine-Organocation (APC) TCDB:2.A.3.8.1
   L-Cysteine [extracellular] + L-Isoleucine [cytoplasm] + 79.044 prot_Q3UG45 [cytoplasm] => L-Cysteine [cytoplasm] + L-Isoleucine [extracellular]
   Genes: Slc7a5

624. Y+LAT2 Utilized transport
   L-Cysteine [cytoplasm] + Sodium [extracellular] + L-Phenylalanine [extracellular] + 0.205266 prot_A0A1D5RMA4 [cytoplasm] => L-Cysteine [extracellular] + Sodium [cytoplasm] + L-Phenylalanine [cytoplasm]
   Genes: Slc7a6

625. Y+LAT2 Utilized transport
   L-Cysteine [extracellular] + Glycine [cytoplasm] + Sodium [extracellular] + 0.713568 prot_A0A1D5RMA4 [cytoplasm] => L-Cysteine [cytoplasm] + Glycine [extracellular] + Sodium [cytoplasm]
   Genes: Slc7a6

626. Y+LAT2 Utilized transport
   L-Cysteine [cytoplasm] + Sodium [extracellular] + 0.249061 prot_A0A1D5RMA4 [cytoplasm] + L-Tyrosine [extracellular] => L-Cysteine [extracellular] + Sodium [cytoplasm] + L-Tyrosine [cytoplasm]
   Genes: Slc7a6

627. Y+LAT2 Utilized transport
   L-Cysteine [extracellular] + L-Methionine [cytoplasm] + Sodium [extracellular] + 0.390777 prot_A0A1D5RMA4 [cytoplasm] => L-Cysteine [cytoplasm] + L-Methionine [extracellular] + Sodium [cytoplasm]
   Genes: Slc7a6

628. Y+LAT2 Utilized transport
   L-Cysteine [cytoplasm] + L-Leucine [extracellular] + Sodium [extracellular] + 0.477838 prot_A0A1D5RMA4 [cytoplasm] => L-Cysteine [extracellular] + L-Leucine [cytoplasm] + Sodium [cytoplasm]
   Genes: Slc7a6

629. Y+LAT2 Utilized transport
   L-Cysteine [extracellular] + Sodium [extracellular] + 0.555858 prot_A0A1D5RMA4 [cytoplasm] + L-Tryptophan [cytoplasm] => L-Cysteine [cytoplasm] + Sodium [cytoplasm] + L-Tryptophan [extracellular]
   Genes: Slc7a6

630. Y+LAT2 Utilized transport
   L-Cysteine [cytoplasm] + Sodium [extracellular] + L-Proline [extracellular] + 0.286707 prot_A0A1D5RMA4 [cytoplasm] => L-Cysteine [extracellular] + Sodium [cytoplasm] + L-Proline [cytoplasm]
   Genes: Slc7a6

631. Y+LAT2 Utilized transport
   L-Cysteine [extracellular] + Sodium [extracellular] + L-Phenylalanine [cytoplasm] + 0.205266 prot_A0A1D5RMA4 [cytoplasm] => L-Cysteine [cytoplasm] + Sodium [cytoplasm] + L-Phenylalanine [extracellular]
   Genes: Slc7a6

632. Y+LAT2 Utilized transport
   L-Cysteine [cytoplasm] + Sodium [extracellular] + 0.676414 prot_A0A1D5RMA4 [cytoplasm] + L-Valine [extracellular] => L-Cysteine [extracellular] + Sodium [cytoplasm] + L-Valine [cytoplasm]
   Genes: Slc7a6

633. Y+LAT2 Utilized transport
   L-Cysteine [extracellular] + Sodium [extracellular] + 0.249061 prot_A0A1D5RMA4 [cytoplasm] + L-Tyrosine [cytoplasm] => L-Cysteine [cytoplasm] + Sodium [cytoplasm] + L-Tyrosine [extracellular]
   Genes: Slc7a6

634. Y+LAT2 Utilized transport
   L-Cysteine [cytoplasm] + L-Homoserine [extracellular] + Sodium [extracellular] + 0.669045 prot_A0A1D5RMA4 [cytoplasm] => L-Cysteine [extracellular] + L-Homoserine [cytoplasm] + Sodium [cytoplasm]
   Genes: Slc7a6

635. Y+LAT2 Utilized transport
   L-Cysteine [extracellular] + L-Leucine [cytoplasm] + Sodium [extracellular] + 0.477838 prot_A0A1D5RMA4 [cytoplasm] => L-Cysteine [cytoplasm] + L-Leucine [extracellular] + Sodium [cytoplasm]
   Genes: Slc7a6

636. Y+LAT2 Utilized transport
   L-Cysteine [cytoplasm] + L-Isoleucine [extracellular] + Sodium [extracellular] + 0.713568 prot_A0A1D5RMA4 [cytoplasm] => L-Cysteine [extracellular] + L-Isoleucine [cytoplasm] + Sodium [cytoplasm]
   Genes: Slc7a6

637. Y+LAT2 Utilized transport
   L-Cysteine [extracellular] + Sodium [extracellular] + L-Proline [cytoplasm] + 0.286707 prot_A0A1D5RMA4 [cytoplasm] => L-Cysteine [cytoplasm] + Sodium [cytoplasm] + L-Proline [extracellular]
   Genes: Slc7a6

638. Amino Acid-Polyamine-Organocation (APC) TCDB:2.A.3.8.15
   L-Cysteine [cytoplasm] + L-Lysine [extracellular] + 1.05769 prot_F7AUJ6 [cytoplasm] => L-Cysteine [extracellular] + L-Lysine [cytoplasm]
   Genes: Slc7a9

639. Y+LAT2 Utilized transport
   L-Cysteine [extracellular] + Sodium [extracellular] + 0.676414 prot_A0A1D5RMA4 [cytoplasm] + L-Valine [cytoplasm] => L-Cysteine [cytoplasm] + Sodium [cytoplasm] + L-Valine [extracellular]
   Genes: Slc7a6

640. Amino Acid-Polyamine-Organocation (APC) TCDB:2.A.3.8.15
   L-Cysteine [cytoplasm] + Ornithine [extracellular] + 0.635156 prot_F7AUJ6 [cytoplasm] => L-Cysteine [extracellular] + Ornithine [cytoplasm]
   Genes: Slc7a9

641. Y+LAT2 Utilized transport
   L-Cysteine [extracellular] + L-Homoserine [cytoplasm] + Sodium [extracellular] + 0.669045 prot_A0A1D5RMA4 [cytoplasm] => L-Cysteine [cytoplasm] + L-Homoserine [extracellular] + Sodium [cytoplasm]
   Genes: Slc7a6

642. Amino Acid-Polyamine-Organocation (APC) TCDB:2.A.3.8.15
   L-Cysteine [cytoplasm] + L-Histidine [extracellular] + 17.8484 prot_F7AUJ6 [cytoplasm] => L-Cysteine [extracellular] + L-Histidine [cytoplasm]
   Genes: Slc7a9

643. Y+LAT2 Utilized transport
   L-Cysteine [extracellular] + L-Isoleucine [cytoplasm] + Sodium [extracellular] + 0.713568 prot_A0A1D5RMA4 [cytoplasm] => L-Cysteine [cytoplasm] + L-Isoleucine [extracellular] + Sodium [cytoplasm]
   Genes: Slc7a6

644. Amino Acid-Polyamine-Organocation (APC) TCDB:2.A.3.8.15
   L-Citrulline [extracellular] + L-Cysteine [cytoplasm] + 0.106384 prot_F7AUJ6 [cytoplasm] => L-Citrulline [cytoplasm] + L-Cysteine [extracellular]
   Genes: Slc7a9

645. Amino Acid-Polyamine-Organocation (APC) TCDB:2.A.3.3.2
   L-Citrulline [cytoplasm] + 2.44696 prot_E9QJY0 [cytoplasm] => L-Citrulline [extracellular]
   Genes: Slc7a2

646. Amino Acid-Polyamine-Organocation (APC) TCDB:2.A.3.3.2 (reversible)
   L-Citrulline [extracellular] + 2.44696 prot_E9QJY0 [cytoplasm] => L-Citrulline [cytoplasm]
   Genes: Slc7a2

647. Amino Acid-Polyamine-Organocation (APC) TCDB:2.A.3.8.15
   L-Citrulline [cytoplasm] + Ornithine [extracellular] + 0.106384 prot_F7AUJ6 [cytoplasm] => L-Citrulline [extracellular] + Ornithine [cytoplasm]
   Genes: Slc7a9

648. Amino Acid-Polyamine-Organocation (APC) TCDB:2.A.3.8.15 (reversible)
   L-Citrulline [extracellular] + Ornithine [cytoplasm] + 0.106384 prot_F7AUJ6 [cytoplasm] => L-Citrulline [cytoplasm] + Ornithine [extracellular]
   Genes: Slc7a9

649. Y+LAT2 Utilized transport
   L-Citrulline [cytoplasm] + L-Lysine [extracellular] + 0.242431 prot_A0A1D5RMA4 [cytoplasm] => L-Citrulline [extracellular] + L-Lysine [cytoplasm]
   Genes: Slc7a6

650. Y+LAT2 Utilized transport (reversible)
   L-Citrulline [extracellular] + L-Lysine [cytoplasm] + 0.242431 prot_A0A1D5RMA4 [cytoplasm] => L-Citrulline [cytoplasm] + L-Lysine [extracellular]
   Genes: Slc7a6

651. Y+LAT2 Utilized transport
   L-Citrulline [cytoplasm] + L-Histidine [extracellular] + 0.242431 prot_A0A1D5RMA4 [cytoplasm] => L-Citrulline [extracellular] + L-Histidine [cytoplasm]
   Genes: Slc7a6

652. Y+LAT2 Utilized transport (reversible)
   L-Citrulline [extracellular] + L-Histidine [cytoplasm] + 0.242431 prot_A0A1D5RMA4 [cytoplasm] => L-Citrulline [cytoplasm] + L-Histidine [extracellular]
   Genes: Slc7a6

653. Y+LAT2 Utilized transport
   L-Citrulline [cytoplasm] + Glycine [extracellular] + Sodium [extracellular] + 0.242431 prot_A0A1D5RMA4 [cytoplasm] => L-Citrulline [extracellular] + Glycine [cytoplasm] + Sodium [cytoplasm]
   Genes: Slc7a6

654. Amino Acid-Polyamine-Organocation (APC) TCDB:2.A.3.8.15
   L-Citrulline [extracellular] + Glycine [cytoplasm] + 0.106384 prot_F7AUJ6 [cytoplasm] => L-Citrulline [cytoplasm] + Glycine [extracellular]
   Genes: Slc7a9

655. Y+LAT2 Utilized transport
   L-Alanine [extracellular] + L-Citrulline [cytoplasm] + Sodium [extracellular] + 0.242431 prot_A0A1D5RMA4 [cytoplasm] => L-Alanine [cytoplasm] + L-Citrulline [extracellular] + Sodium [cytoplasm]
   Genes: Slc7a6

656. Amino Acid-Polyamine-Organocation (APC) TCDB:2.A.3.8.15
   L-Citrulline [extracellular] + L-Glutamine [cytoplasm] + 0.0868611 prot_F7AUJ6 [cytoplasm] => L-Citrulline [cytoplasm] + L-Glutamine [extracellular]
   Genes: Slc7a9

657. Y+LAT2 Utilized transport
   L-Citrulline [cytoplasm] + L-Glutamine [extracellular] + Sodium [extracellular] + 0.242431 prot_A0A1D5RMA4 [cytoplasm] => L-Citrulline [extracellular] + L-Glutamine [cytoplasm] + Sodium [cytoplasm]
   Genes: Slc7a6

658. Amino Acid-Polyamine-Organocation (APC) TCDB:2.A.3.8.15
   L-Citrulline [extracellular] + 0.106384 prot_F7AUJ6 [cytoplasm] + L-Serine [cytoplasm] => L-Citrulline [cytoplasm] + L-Serine [extracellular]
   Genes: Slc7a9

659. Y+LAT2 Utilized transport
   L-Citrulline [cytoplasm] + Sodium [extracellular] + 0.242431 prot_A0A1D5RMA4 [cytoplasm] + L-Serine [extracellular] => L-Citrulline [extracellular] + Sodium [cytoplasm] + L-Serine [cytoplasm]
   Genes: Slc7a6

660. Amino Acid-Polyamine-Organocation (APC) TCDB:2.A.3.8.15
   L-Citrulline [extracellular] + L-Methionine [cytoplasm] + 0.106384 prot_F7AUJ6 [cytoplasm] => L-Citrulline [cytoplasm] + L-Methionine [extracellular]
   Genes: Slc7a9

661. Y+LAT2 Utilized transport
   L-Citrulline [cytoplasm] + L-Methionine [extracellular] + Sodium [extracellular] + 0.242431 prot_A0A1D5RMA4 [cytoplasm] => L-Citrulline [extracellular] + L-Methionine [cytoplasm] + Sodium [cytoplasm]
   Genes: Slc7a6

662. Amino Acid-Polyamine-Organocation (APC) TCDB:2.A.3.8.15
   L-Citrulline [extracellular] + 0.106384 prot_F7AUJ6 [cytoplasm] + L-Tryptophan [cytoplasm] => L-Citrulline [cytoplasm] + L-Tryptophan [extracellular]
   Genes: Slc7a9

663. Y+LAT2 Utilized transport
   L-Citrulline [cytoplasm] + Sodium [extracellular] + 0.242431 prot_A0A1D5RMA4 [cytoplasm] + L-Tryptophan [extracellular] => L-Citrulline [extracellular] + Sodium [cytoplasm] + L-Tryptophan [cytoplasm]
   Genes: Slc7a6

664. Amino Acid-Polyamine-Organocation (APC) TCDB:2.A.3.8.15
   L-Citrulline [extracellular] + L-Phenylalanine [cytoplasm] + 0.106384 prot_F7AUJ6 [cytoplasm] => L-Citrulline [cytoplasm] + L-Phenylalanine [extracellular]
   Genes: Slc7a9

665. Y+LAT2 Utilized transport
   L-Citrulline [cytoplasm] + Sodium [extracellular] + L-Phenylalanine [extracellular] + 0.205266 prot_A0A1D5RMA4 [cytoplasm] => L-Citrulline [extracellular] + Sodium [cytoplasm] + L-Phenylalanine [cytoplasm]
   Genes: Slc7a6

666. Amino Acid-Polyamine-Organocation (APC) TCDB:2.A.3.8.15
   L-Citrulline [extracellular] + 0.106384 prot_F7AUJ6 [cytoplasm] + L-Tyrosine [cytoplasm] => L-Citrulline [cytoplasm] + L-Tyrosine [extracellular]
   Genes: Slc7a9

667. Y+LAT2 Utilized transport
   L-Citrulline [cytoplasm] + Sodium [extracellular] + 0.242431 prot_A0A1D5RMA4 [cytoplasm] + L-Tyrosine [extracellular] => L-Citrulline [extracellular] + Sodium [cytoplasm] + L-Tyrosine [cytoplasm]
   Genes: Slc7a6

668. Amino Acid-Polyamine-Organocation (APC) TCDB:2.A.3.8.15
   L-Citrulline [extracellular] + L-Leucine [cytoplasm] + 0.106384 prot_F7AUJ6 [cytoplasm] => L-Citrulline [cytoplasm] + L-Leucine [extracellular]
   Genes: Slc7a9

669. Y+LAT2 Utilized transport
   L-Citrulline [cytoplasm] + L-Cysteine [extracellular] + Sodium [extracellular] + 0.242431 prot_A0A1D5RMA4 [cytoplasm] => L-Citrulline [extracellular] + L-Cysteine [cytoplasm] + Sodium [cytoplasm]
   Genes: Slc7a6

670. Amino Acid-Polyamine-Organocation (APC) TCDB:2.A.3.8.15
   L-Citrulline [extracellular] + L-Proline [cytoplasm] + 0.0457531 prot_F7AUJ6 [cytoplasm] => L-Citrulline [cytoplasm] + L-Proline [extracellular]
   Genes: Slc7a9

671. Y+LAT2 Utilized transport
   L-Citrulline [cytoplasm] + L-Leucine [extracellular] + Sodium [extracellular] + 0.242431 prot_A0A1D5RMA4 [cytoplasm] => L-Citrulline [extracellular] + L-Leucine [cytoplasm] + Sodium [cytoplasm]
   Genes: Slc7a6

672. Amino Acid-Polyamine-Organocation (APC) TCDB:2.A.3.8.15
   L-Citrulline [extracellular] + 0.106384 prot_F7AUJ6 [cytoplasm] + L-Valine [cytoplasm] => L-Citrulline [cytoplasm] + L-Valine [extracellular]
   Genes: Slc7a9

673. Y+LAT2 Utilized transport
   L-Citrulline [cytoplasm] + Sodium [extracellular] + L-Proline [extracellular] + 0.242431 prot_A0A1D5RMA4 [cytoplasm] => L-Citrulline [extracellular] + Sodium [cytoplasm] + L-Proline [cytoplasm]
   Genes: Slc7a6

674. Amino Acid-Polyamine-Organocation (APC) TCDB:2.A.3.8.15
   L-Citrulline [extracellular] + 0.106384 prot_F7AUJ6 [cytoplasm] + L-Threonine [cytoplasm] => L-Citrulline [cytoplasm] + L-Threonine [extracellular]
   Genes: Slc7a9

675. Y+LAT2 Utilized transport
   L-Asparagine [extracellular] + L-Citrulline [cytoplasm] + Sodium [extracellular] + 0.242431 prot_A0A1D5RMA4 [cytoplasm] => L-Asparagine [cytoplasm] + L-Citrulline [extracellular] + Sodium [cytoplasm]
   Genes: Slc7a6

676. Amino Acid-Polyamine-Organocation (APC) TCDB:2.A.3.8.15
   L-Citrulline [extracellular] + L-Homoserine [cytoplasm] + 0.106384 prot_F7AUJ6 [cytoplasm] => L-Citrulline [cytoplasm] + L-Homoserine [extracellular]
   Genes: Slc7a9

677. Y+LAT2 Utilized transport
   L-Citrulline [cytoplasm] + Sodium [extracellular] + 0.242431 prot_A0A1D5RMA4 [cytoplasm] + L-Valine [extracellular] => L-Citrulline [extracellular] + Sodium [cytoplasm] + L-Valine [cytoplasm]
   Genes: Slc7a6

678. Amino Acid-Polyamine-Organocation (APC) TCDB:2.A.3.8.15
   L-Citrulline [extracellular] + L-Isoleucine [cytoplasm] + 0.106384 prot_F7AUJ6 [cytoplasm] => L-Citrulline [cytoplasm] + L-Isoleucine [extracellular]
   Genes: Slc7a9

679. Y+LAT2 Utilized transport
   L-Citrulline [cytoplasm] + Sodium [extracellular] + 0.242431 prot_A0A1D5RMA4 [cytoplasm] + L-Threonine [extracellular] => L-Citrulline [extracellular] + Sodium [cytoplasm] + L-Threonine [cytoplasm]
   Genes: Slc7a6

680. L-threonine/L-glutamine Na-dependent exchange (Gln-L in)
   L-Glutamine [extracellular] + Sodium [extracellular] + 2.86207 prot_Q3UFR4 [cytoplasm] + L-Threonine [cytoplasm] => L-Glutamine [cytoplasm] + Sodium [cytoplasm] + L-Threonine [extracellular]
   Genes: Slc1a5

681. Glutamine transport (Na, H coupled) (reversible)
   L-Glutamine [cytoplasm] + H+ [extracellular] + 2 Sodium [cytoplasm] + 15.6035 prot_Q3U1J0 [cytoplasm] => L-Glutamine [extracellular] + H+ [cytoplasm] + 2 Sodium [extracellular]
   Genes: Slc38a5

682. L-serine/L-glutamine Na-dependent exchange (Gln-L in)
   L-Glutamine [extracellular] + Sodium [extracellular] + 2.86207 prot_Q3UFR4 [cytoplasm] + L-Serine [cytoplasm] => L-Glutamine [cytoplasm] + Sodium [cytoplasm] + L-Serine [extracellular]
   Genes: Slc1a5

683. Glutamine transport (Na, H coupled) (reversible)
   L-Glutamine [cytoplasm] + H+ [extracellular] + 2 Sodium [cytoplasm] + 4.18081 prot_Q9DCP2 [cytoplasm] => L-Glutamine [extracellular] + H+ [cytoplasm] + 2 Sodium [extracellular]
   Genes: Slc38a3

684. L-glutamine transport via diffusion
   L-Glutamine [extracellular] + 4.75103 prot_Q8BSM7 [cytoplasm] => L-Glutamine [cytoplasm]
   Genes: Slc43a1

685. L-glutamine transport via diffusion (reversible)
   L-Glutamine [cytoplasm] + 4.75103 prot_Q8BSM7 [cytoplasm] => L-Glutamine [extracellular]
   Genes: Slc43a1

686. L-glutamine reversible transport via sodium symport
   L-Glutamine [extracellular] + Sodium [extracellular] + 17.4101 prot_Q8K2P7 [cytoplasm] => L-Glutamine [cytoplasm] + Sodium [cytoplasm]
   Genes: Slc38a1

687. D-Serine/Glutamine reversible exchange
   L-Glutamine [cytoplasm] + 0.314525 prot_P10852 [cytoplasm] + 0.310276 prot_P63115 [cytoplasm] + D-Serine [extracellular] => L-Glutamine [extracellular] + D-Serine [cytoplasm]
   Genes: Slc7a10 and Slc3a2

688. L-glutamine reversible transport via sodium symport
   L-Glutamine [extracellular] + Sodium [extracellular] + 4.20822 prot_Q9JMA9 [cytoplasm] => L-Glutamine [cytoplasm] + Sodium [cytoplasm]
   Genes: Slc6a14

689. L-serine/L-glutamine Na-dependent exchange (Ser-L in)
   L-Glutamine [cytoplasm] + Sodium [extracellular] + 2.86207 prot_Q3UFR4 [cytoplasm] + L-Serine [extracellular] => L-Glutamine [extracellular] + Sodium [cytoplasm] + L-Serine [cytoplasm]
   Genes: Slc1a5

690. L-glutamine reversible transport via sodium symport
   L-Glutamine [extracellular] + Sodium [extracellular] + 5.27292 prot_Q8CFE6 [cytoplasm] => L-Glutamine [cytoplasm] + Sodium [cytoplasm]
   Genes: Slc38a2

691. L-Serine/Glutamine reversible exchange
   L-Glutamine [cytoplasm] + 0.314525 prot_P10852 [cytoplasm] + 0.310276 prot_P63115 [cytoplasm] + L-Serine [extracellular] => L-Glutamine [extracellular] + L-Serine [cytoplasm]
   Genes: Slc7a10 and Slc3a2

692. L-glutamine reversible transport via sodium symport
   L-Glutamine [extracellular] + Sodium [extracellular] + 0.00100051 prot_Q9CVZ0 [cytoplasm] => L-Glutamine [cytoplasm] + Sodium [cytoplasm]
   Genes: Slc38a4

693. L-threonine/L-glutamine Na-dependent exchange (Thr-L in)
   L-Glutamine [cytoplasm] + Sodium [extracellular] + 2.86207 prot_Q3UFR4 [cytoplasm] + L-Threonine [extracellular] => L-Glutamine [extracellular] + Sodium [cytoplasm] + L-Threonine [cytoplasm]
   Genes: Slc1a5

694. L-glutamine reversible transport via sodium symport
   L-Glutamine [extracellular] + Sodium [extracellular] + 0.658093 prot_Q3TRY2 [cytoplasm] + 0.271941 prot_Q9ESG4 [cytoplasm] => L-Glutamine [cytoplasm] + Sodium [cytoplasm]
   Genes: Slc6a19 and Cltrn

695. L-threonine/glycine reversible exchange
   L-Glutamine [cytoplasm] + 0.314525 prot_P10852 [cytoplasm] + 0.310276 prot_P63115 [cytoplasm] + L-Threonine [extracellular] => L-Glutamine [extracellular] + L-Threonine [cytoplasm]
   Genes: Slc7a10 and Slc3a2

696. L-glutamine reversible transport via sodium symport
   L-Glutamine [extracellular] + Sodium [extracellular] + 0.980094 prot_C7ECU2 [cytoplasm] + 0.658093 prot_Q3TRY2 [cytoplasm] => L-Glutamine [cytoplasm] + Sodium [cytoplasm]
   Genes: Slc6a19 and Ace2

697. Amino Acid-Polyamine-Organocation (APC) TCDB:2.A.3.8.1
   L-Glutamine [cytoplasm] + Glycine [extracellular] + 1.9724 prot_Q3UG45 [cytoplasm] => L-Glutamine [extracellular] + Glycine [cytoplasm]
   Genes: Slc7a5

698. Glutamine transport (Na, H coupled)
   L-Glutamine [extracellular] + H+ [cytoplasm] + 2 Sodium [extracellular] + 15.6035 prot_Q3U1J0 [cytoplasm] => L-Glutamine [cytoplasm] + H+ [extracellular] + 2 Sodium [cytoplasm]
   Genes: Slc38a5

699. Amino Acid-Polyamine-Organocation (APC) TCDB:2.A.3.8.1 (reversible)
   L-Glutamine [cytoplasm] + L-Methionine [extracellular] + 1.9724 prot_Q3UG45 [cytoplasm] => L-Glutamine [extracellular] + L-Methionine [cytoplasm]
   Genes: Slc7a5

700. Glutamine transport (Na, H coupled)
   L-Glutamine [extracellular] + H+ [cytoplasm] + 2 Sodium [extracellular] + 4.18081 prot_Q9DCP2 [cytoplasm] => L-Glutamine [cytoplasm] + H+ [extracellular] + 2 Sodium [cytoplasm]
   Genes: Slc38a3

701. Amino Acid-Polyamine-Organocation (APC) TCDB:2.A.3.8.1 (reversible)
   L-Glutamine [cytoplasm] + 1.9724 prot_Q3UG45 [cytoplasm] + L-Tryptophan [extracellular] => L-Glutamine [extracellular] + L-Tryptophan [cytoplasm]
   Genes: Slc7a5

702. D-Serine/Glutamine reversible exchange (reversible)
   L-Glutamine [extracellular] + 0.314525 prot_P10852 [cytoplasm] + 0.310276 prot_P63115 [cytoplasm] + D-Serine [cytoplasm] => L-Glutamine [cytoplasm] + D-Serine [extracellular]
   Genes: Slc7a10 and Slc3a2

703. Amino Acid-Polyamine-Organocation (APC) TCDB:2.A.3.8.1 (reversible)
   L-Glutamine [cytoplasm] + L-Phenylalanine [extracellular] + 1.9724 prot_Q3UG45 [cytoplasm] => L-Glutamine [extracellular] + L-Phenylalanine [cytoplasm]
   Genes: Slc7a5

704. L-Serine/Glutamine reversible exchange (reversible)
   L-Glutamine [extracellular] + 0.314525 prot_P10852 [cytoplasm] + 0.310276 prot_P63115 [cytoplasm] + L-Serine [cytoplasm] => L-Glutamine [cytoplasm] + L-Serine [extracellular]
   Genes: Slc7a10 and Slc3a2

705. Amino Acid-Polyamine-Organocation (APC) TCDB:2.A.3.8.1 (reversible)
   L-Glutamine [cytoplasm] + 1.9724 prot_Q3UG45 [cytoplasm] + L-Tyrosine [extracellular] => L-Glutamine [extracellular] + L-Tyrosine [cytoplasm]
   Genes: Slc7a5

706. L-threonine/glycine reversible exchange (reversible)
   L-Glutamine [extracellular] + 0.314525 prot_P10852 [cytoplasm] + 0.310276 prot_P63115 [cytoplasm] + L-Threonine [cytoplasm] => L-Glutamine [cytoplasm] + L-Threonine [extracellular]
   Genes: Slc7a10 and Slc3a2

707. Amino Acid-Polyamine-Organocation (APC) TCDB:2.A.3.8.1 (reversible)
   L-Glutamine [cytoplasm] + L-Leucine [extracellular] + 1.9724 prot_Q3UG45 [cytoplasm] => L-Glutamine [extracellular] + L-Leucine [cytoplasm]
   Genes: Slc7a5

708. Amino Acid-Polyamine-Organocation (APC) TCDB:2.A.3.8.1 (reversible)
   L-Glutamine [extracellular] + Glycine [cytoplasm] + 1.9724 prot_Q3UG45 [cytoplasm] => L-Glutamine [cytoplasm] + Glycine [extracellular]
   Genes: Slc7a5

709. Amino Acid-Polyamine-Organocation (APC) TCDB:2.A.3.8.1 (reversible)
   L-Glutamine [cytoplasm] + L-Proline [extracellular] + 1.22443 prot_Q3UG45 [cytoplasm] => L-Glutamine [extracellular] + L-Proline [cytoplasm]
   Genes: Slc7a5

710. Amino Acid-Polyamine-Organocation (APC) TCDB:2.A.3.8.1
   L-Glutamine [extracellular] + L-Methionine [cytoplasm] + 1.9724 prot_Q3UG45 [cytoplasm] => L-Glutamine [cytoplasm] + L-Methionine [extracellular]
   Genes: Slc7a5

711. Amino Acid-Polyamine-Organocation (APC) TCDB:2.A.3.8.1 (reversible)
   L-Glutamine [cytoplasm] + 1.9724 prot_Q3UG45 [cytoplasm] + L-Valine [extracellular] => L-Glutamine [extracellular] + L-Valine [cytoplasm]
   Genes: Slc7a5

712. Amino Acid-Polyamine-Organocation (APC) TCDB:2.A.3.8.1
   L-Glutamine [extracellular] + 1.9724 prot_Q3UG45 [cytoplasm] + L-Tryptophan [cytoplasm] => L-Glutamine [cytoplasm] + L-Tryptophan [extracellular]
   Genes: Slc7a5

713. Amino Acid-Polyamine-Organocation (APC) TCDB:2.A.3.8.1 (reversible)
   L-Glutamine [cytoplasm] + L-Homoserine [extracellular] + 1.9724 prot_Q3UG45 [cytoplasm] => L-Glutamine [extracellular] + L-Homoserine [cytoplasm]
   Genes: Slc7a5

714. Amino Acid-Polyamine-Organocation (APC) TCDB:2.A.3.8.1
   L-Glutamine [extracellular] + L-Phenylalanine [cytoplasm] + 1.9724 prot_Q3UG45 [cytoplasm] => L-Glutamine [cytoplasm] + L-Phenylalanine [extracellular]
   Genes: Slc7a5

715. Amino Acid-Polyamine-Organocation (APC) TCDB:2.A.3.8.1 (reversible)
   L-Glutamine [cytoplasm] + L-Isoleucine [extracellular] + 1.9724 prot_Q3UG45 [cytoplasm] => L-Glutamine [extracellular] + L-Isoleucine [cytoplasm]
   Genes: Slc7a5

716. Amino Acid-Polyamine-Organocation (APC) TCDB:2.A.3.8.1
   L-Glutamine [extracellular] + 1.9724 prot_Q3UG45 [cytoplasm] + L-Tyrosine [cytoplasm] => L-Glutamine [cytoplasm] + L-Tyrosine [extracellular]
   Genes: Slc7a5

717. Y+LAT2 Utilized transport
   L-Glutamine [cytoplasm] + Glycine [extracellular] + Sodium [extracellular] + 0.274191 prot_A0A1D5RMA4 [cytoplasm] => L-Glutamine [extracellular] + Glycine [cytoplasm] + Sodium [cytoplasm]
   Genes: Slc7a6

718. Amino Acid-Polyamine-Organocation (APC) TCDB:2.A.3.8.1
   L-Glutamine [extracellular] + L-Leucine [cytoplasm] + 1.9724 prot_Q3UG45 [cytoplasm] => L-Glutamine [cytoplasm] + L-Leucine [extracellular]
   Genes: Slc7a5

719. Y+LAT2 Utilized transport
   L-Glutamine [cytoplasm] + L-Methionine [extracellular] + Sodium [extracellular] + 0.274191 prot_A0A1D5RMA4 [cytoplasm] => L-Glutamine [extracellular] + L-Methionine [cytoplasm] + Sodium [cytoplasm]
   Genes: Slc7a6

720. Amino Acid-Polyamine-Organocation (APC) TCDB:2.A.3.8.1
   L-Glutamine [extracellular] + L-Proline [cytoplasm] + 1.22443 prot_Q3UG45 [cytoplasm] => L-Glutamine [cytoplasm] + L-Proline [extracellular]
   Genes: Slc7a5

721. Y+LAT2 Utilized transport
   L-Glutamine [cytoplasm] + Sodium [extracellular] + 0.274191 prot_A0A1D5RMA4 [cytoplasm] + L-Tryptophan [extracellular] => L-Glutamine [extracellular] + Sodium [cytoplasm] + L-Tryptophan [cytoplasm]
   Genes: Slc7a6

722. Amino Acid-Polyamine-Organocation (APC) TCDB:2.A.3.8.1
   L-Glutamine [extracellular] + 1.9724 prot_Q3UG45 [cytoplasm] + L-Valine [cytoplasm] => L-Glutamine [cytoplasm] + L-Valine [extracellular]
   Genes: Slc7a5

723. Y+LAT2 Utilized transport
   L-Glutamine [cytoplasm] + Sodium [extracellular] + L-Phenylalanine [extracellular] + 0.205266 prot_A0A1D5RMA4 [cytoplasm] => L-Glutamine [extracellular] + Sodium [cytoplasm] + L-Phenylalanine [cytoplasm]
   Genes: Slc7a6

724. Amino Acid-Polyamine-Organocation (APC) TCDB:2.A.3.8.1
   L-Glutamine [extracellular] + L-Homoserine [cytoplasm] + 1.9724 prot_Q3UG45 [cytoplasm] => L-Glutamine [cytoplasm] + L-Homoserine [extracellular]
   Genes: Slc7a5

725. Y+LAT2 Utilized transport
   L-Glutamine [cytoplasm] + Sodium [extracellular] + 0.249061 prot_A0A1D5RMA4 [cytoplasm] + L-Tyrosine [extracellular] => L-Glutamine [extracellular] + Sodium [cytoplasm] + L-Tyrosine [cytoplasm]
   Genes: Slc7a6

726. Amino Acid-Polyamine-Organocation (APC) TCDB:2.A.3.8.1
   L-Glutamine [extracellular] + L-Isoleucine [cytoplasm] + 1.9724 prot_Q3UG45 [cytoplasm] => L-Glutamine [cytoplasm] + L-Isoleucine [extracellular]
   Genes: Slc7a5

727. Y+LAT2 Utilized transport
   L-Glutamine [cytoplasm] + L-Leucine [extracellular] + Sodium [extracellular] + 0.274191 prot_A0A1D5RMA4 [cytoplasm] => L-Glutamine [extracellular] + L-Leucine [cytoplasm] + Sodium [cytoplasm]
   Genes: Slc7a6

728. Y+LAT2 Utilized transport
   L-Glutamine [extracellular] + Glycine [cytoplasm] + Sodium [extracellular] + 0.274191 prot_A0A1D5RMA4 [cytoplasm] => L-Glutamine [cytoplasm] + Glycine [extracellular] + Sodium [cytoplasm]
   Genes: Slc7a6

729. Y+LAT2 Utilized transport
   L-Glutamine [cytoplasm] + Sodium [extracellular] + L-Proline [extracellular] + 0.274191 prot_A0A1D5RMA4 [cytoplasm] => L-Glutamine [extracellular] + Sodium [cytoplasm] + L-Proline [cytoplasm]
   Genes: Slc7a6

730. Y+LAT2 Utilized transport
   L-Glutamine [extracellular] + L-Methionine [cytoplasm] + Sodium [extracellular] + 0.274191 prot_A0A1D5RMA4 [cytoplasm] => L-Glutamine [cytoplasm] + L-Methionine [extracellular] + Sodium [cytoplasm]
   Genes: Slc7a6

Subsystem: Transport, extracellular